Thiamine metabolism in Escherichia coli KTE173
Subsystem of AGORA2 Escherichia coli KTE173, a genome-scale metabolic model of Escherichia coli KTE173, version 2.01. It holds 15 reactions and 22 genes.

- 5-amino-1-(5-phospho-D-ribosyl)imidazole + H2O → 4-Amino-5-hydroxymethyl-2-methylpyrimidine + glycolaldehyde + 0.5 O2 + phosphate in the cytosol. 4-amino-5-hydroxymethyl-2-methylpyrimidine synthetase, encoded by A133_RS00065.
- 4-Amino-5-hydroxymethyl-2-methylpyrimidine + ATP → 4-Amino-2-methyl-5-phosphomethylpyrimidine + ADP + H+ in the cytosol. hydroxymethylpyrimidine kinase (ATP) (EC 2.7.1.49), encoded by A133_RS11425.
- 4-Amino-2-methyl-5-phosphomethylpyrimidine + ATP → 2-Methyl-4-amino-5-hydroxymethylpyrimidine diphosphate + ADP in the cytosol. phosphomethylpyrimidine kinase (EC 2.7.4.7), encoded by 1181724.3.2696_18.peg.
- 2-Methyl-4-amino-5-hydroxymethylpyrimidine diphosphate + 4-Methyl-5-(2-phosphoethyl)-thiazole + H+ → Diphosphate + Thiamin monophosphate in the cytosol. thiamine-phosphate diphosphorylase (EC 2.5.1.3), encoded by A133_RS00070.
- H2O + Thiamin monophosphate → phosphate + Thiamin in the cytosol. Thiamin Phosphatase (EC 3.1.3.1, 3.1.3.100, 3.1.3.2), encoded by WP_001296149.1.
- ATP + Thiamin → ADP + H+ + Thiamin monophosphate in the cytosol. thiamine kinase (EC 2.7.1.89), encoded by A133_RS16135 or WP_001116601.1.
- ATP + Thiamin monophosphate → ADP + Thiamine diphosphate in the cytosol. thiamine-phosphate kinase (EC 2.7.4.16), encoded by WP_000742109.1 or A133_RS19290.
- 2-Methyl-4-amino-5-hydroxymethylpyrimidine diphosphate + 4-Methyl-5-[2-(phosphonooxy)ethyl]-1,3-thiazole-2-carboxylate + 2 H+ ⇌ CO2 + Diphosphate + Thiamin monophosphate in the cytosol. Thiamine-phosphate diphosphorylase, encoded by 1181724.3.5111_5.peg.
- H2O + Thiamin → 4-Amino-5-hydroxymethyl-2-methylpyrimidine + 4-Methyl-5-(2-hydroxyethyl)-thiazole + H+ in the cytosol. thiaminase (EC 3.5.99.2), encoded by A133_RS18125 or WP_000766877.1 or WP_001237072.1.
- 4-Methyl-5-(2-hydroxyethyl)-thiazole + ATP → 4-Methyl-5-(2-phosphoethyl)-thiazole + ADP + H+ in the cytosol. hydroxyethylthiazole kinase (EC 2.7.1.50), encoded by A133_RS11420 or WP_001195621.1.
- 5-amino-1-(5-phospho-D-ribosyl)imidazole + H2O + NAD+ → 4-Amino-2-methyl-5-phosphomethylpyrimidine + 2 Formate + 3 H+ + NADH in the cytosol. 4-amino-2-methyl-5-phosphomethylpyrimidine synthetase, no gene assigned.
- 5-amino-1-(5-phospho-D-ribosyl)imidazole + S-Adenosyl-L-methionine → 4-Amino-2-methyl-5-phosphomethylpyrimidine + carbon monoxide + 5-Deoxyadenosine + Formate + 2 H+ + L-methionine in the cytosol. 4-amino-2-methyl-5-phosphomethylpyrimidine synthetase, encoded by 1181724.3.5112_16.peg.
- Adenylyl-[ThiS protein] + S-sulfanylcysteine-[IscS protein] + NADPH ⇌ AMP + HS-[IscS protein] + NADP+ + Thiocarboxy-[ThiS protein] in the cytosol. tRNA uracil 4-sulfurtransferase, encoded by 1181724.3.1018_21.peg.
- 1-deoxy-D-xylulose 5-phosphate + Iminoglycine + Thiocarboxy-[ThiS protein] ⇌ 2-[(2R,5Z)-2-Carboxy-4-methylthiazol-5(2H)-ylidene]ethyl phosphate + 2 H2O + H+ + [ThiS protein] in the cytosol. Thiazole synthase, encoded by 1181724.3.5108.peg.
- ATP + L-cysteine + 1-deoxy-D-xylulose 5-phosphate + L-tyrosine → 4-Hydroxy-benzyl alcohol + 4-Methyl-5-(2-phosphoethyl)-thiazole + L-alanine + AMP + CO2 + H2O + H+ + Diphosphate in the cytosol. thiazole phosphate synthesis, encoded by A133_RS00085 and unknown gene and (WP_001166245.1 or A133_RS00080) and unknown gene and A133_RS00075 and unknown gene.